One subsystem of AGORA2 Staphylococcus aureus subsp aureus 21305, a genome-scale metabolic model of Staphylococcus aureus subsp aureus 21305, version 2.01: 5 reactions and 5 genes.

- D-Fructose 1-phosphate ⇌ Dihydroxyacetone phosphate + D-Glyceraldehyde in the cytosol. D-Fructose 1-Phosphate D-Glyceraldehyde-3-Phosphate-Lyase (EC 4.1.2.13), encoded by SA21305_RS05710.
- ATP + D-Mannose → ADP + H+ + D-Mannose 6-phosphate in the cytosol. Hexokinase (D-Mannose:ATP) (EC 2.7.1.1, 2.7.1.7), no gene assigned.
- D-Mannose 6-phosphate ⇌ D-Fructose 6-phosphate in the cytosol. Mannose-6-Phosphate Isomerase (EC 5.3.1.8), encoded by SA21305_RS12520 or SA21305_RS05805.
- D-Mannitol 1-phosphate + NAD+ ⇌ D-Fructose 6-phosphate + H+ + NADH in the cytosol. mannitol-1-phosphate 5-dehydrogenase (EC 1.1.1.17), encoded by SA21305_RS05865.
- ATP + D-Fructose → ADP + D-Fructose 6-phosphate + H+ in the cytosol. Hexokinase (D-Fructose:ATP) (EC 2.7.1.1, 2.7.1.4), encoded by SA21305_RS13905.

Subsystem: Fructose and mannose metabolism